# Biosynthesis of secondary metabolites - Tachysurus fulvidraco (yellow catfish) (part 1 of 3)
KEGG pathway tfd01110
Organism: Tachysurus fulvidraco (yellow catfish) (Eukaryotes > Animals > Fishes > Siluriformes)
Derived from the reference map by orthology, which does not show that the pathway is active here.
Class: Pathway map

Heme biosynthesis, animals and fungi, glycine => heme (module M00868, complete in this genome):
Step 1: Glycine <=> 5-Aminolevulinate. Succinyl-CoA + Glycine <=> 5-Aminolevulinate + CoA + CO2 (R00830, EC 2.3.1.37). Catalysed by 5-aminolevulinate synthase: alas1 (113636433), alas2 (113655916).
Step 2: 5-Aminolevulinate <=> Porphobilinogen. 2 5-Aminolevulinate <=> Porphobilinogen + 2 H2O (R00036, EC 4.2.1.24). Catalysed by porphobilinogen synthase: alad (113641444).
Step 3: Porphobilinogen <=> Hydroxymethylbilane. 4 Porphobilinogen + H2O <=> Hydroxymethylbilane + 4 Ammonia (R00084, EC 2.5.1.61). Catalysed by hydroxymethylbilane synthase: hmbsb (113643545), hmbsa (113655179).
Step 4: Hydroxymethylbilane <=> Uroporphyrinogen III. Hydroxymethylbilane <=> Uroporphyrinogen III + H2O (R03165, EC 4.2.1.75). Catalysed by uroporphyrinogen-III synthase: uros (113652079).
Step 5: Uroporphyrinogen III <=> Coproporphyrinogen III. Uroporphyrinogen III <=> Coproporphyrinogen III + 4 CO2 (R03197, EC 4.1.1.37). Catalysed by uroporphyrinogen decarboxylase: urod (113640229).
Step 6: Coproporphyrinogen III <=> Protoporphyrinogen IX. Coproporphyrinogen III + Oxygen <=> Protoporphyrinogen IX + 2 CO2 + 2 H2O (R03220, EC 1.3.3.3). Catalysed by coproporphyrinogen III oxidase: cpox (113647371).
Step 7: Protoporphyrinogen IX <=> Protoporphyrin. Protoporphyrinogen IX + 3 Oxygen <=> Protoporphyrin + 3 Hydrogen peroxide (R03222, EC 1.3.3.4). Catalysed by protoporphyrinogen/coproporphyrinogen III oxidase: ppox (113648735).
Step 8: Protoporphyrin <=> Heme. Protoporphyrin + Fe2+ <=> Heme + 2 H+ (R00310, EC 4.98.1.1). Catalysed by protoporphyrin/coproporphyrin ferrochelatase: fech (113650411).

C5 isoprenoid biosynthesis, mevalonate pathway (module M00095, complete in this genome):
Step 1: Acetyl-CoA <=> Acetoacetyl-CoA. 2 Acetyl-CoA <=> CoA + Acetoacetyl-CoA (R00238, EC 2.3.1.16, 2.3.1.9). Catalysed by acetyl-CoA C-acetyltransferase: acat1 (113650198), acat2 (113655570); acetyl-CoA acyltransferase 2: acaa2 (113658509); acetyl-CoA acyltransferase: hadhb (113658600); acetyl-CoA acyltransferase 1: acaa1 (113660913).
Step 2: Acetoacetyl-CoA + Acetyl-CoA <=> (S)-3-Hydroxy-3-methylglutaryl-CoA. (S)-3-Hydroxy-3-methylglutaryl-CoA + CoA <=> Acetyl-CoA + H2O + Acetoacetyl-CoA (R01978, EC 2.3.3.10). Catalysed by hydroxymethylglutaryl-CoA synthase: hmgcs1 (113639335).
Step 3: (S)-3-Hydroxy-3-methylglutaryl-CoA <=> (R)-Mevalonate. (R)-Mevalonate + CoA + 2 NADP+ <=> (S)-3-Hydroxy-3-methylglutaryl-CoA + 2 NADPH + 2 H+ (R02082, EC 1.1.1.34). Catalysed by hydroxymethylglutaryl-CoA reductase (NADPH): hmgcra (113642276), hmgcrb (113646450).
Step 4: (R)-Mevalonate <=> (R)-5-Phosphomevalonate. ATP + (R)-Mevalonate <=> ADP + (R)-5-Phosphomevalonate (R02245, EC 2.7.1.36). Catalysed by mevalonate kinase: mvk (113647466).
Step 5: (R)-5-Phosphomevalonate <=> (R)-5-Diphosphomevalonate. ATP + (R)-5-Phosphomevalonate <=> ADP + (R)-5-Diphosphomevalonate (R03245, EC 2.7.4.2). Catalysed by phosphomevalonate kinase: pmvk (113640269).
Step 6: (R)-5-Diphosphomevalonate <=> Isopentenyl diphosphate. ATP + (R)-5-Diphosphomevalonate <=> ADP + Orthophosphate + Isopentenyl diphosphate + CO2 (R01121, EC 4.1.1.33). Catalysed by diphosphomevalonate decarboxylase: mvda (113650805).
Step 7: Isopentenyl diphosphate <=> Dimethylallyl diphosphate (R01123, EC 5.3.3.2). Catalysed by isopentenyl-diphosphate Delta-isomerase: idi1 (113651093).

C10-C20 isoprenoid biosynthesis, non-plant eukaryotes (module M00367, complete in this genome):
Step 1: Dimethylallyl diphosphate + Isopentenyl diphosphate <=> Geranyl diphosphate. Dimethylallyl diphosphate + Isopentenyl diphosphate <=> Diphosphate + Geranyl diphosphate (R01658, EC 2.5.1.1). Catalysed by farnesyl diphosphate synthase: fdps (113644863); geranylgeranyl diphosphate synthase, type III: ggps1 (113655313).
Step 2: Geranyl diphosphate + Isopentenyl diphosphate <=> trans,trans-Farnesyl diphosphate. Geranyl diphosphate + Isopentenyl diphosphate <=> Diphosphate + trans,trans-Farnesyl diphosphate (R02003, EC 2.5.1.10). Catalysed by farnesyl diphosphate synthase: fdps; geranylgeranyl diphosphate synthase, type III: ggps1.
Step 3: trans,trans-Farnesyl diphosphate + Isopentenyl diphosphate <=> Geranylgeranyl diphosphate. trans,trans-Farnesyl diphosphate + Isopentenyl diphosphate <=> Diphosphate + Geranylgeranyl diphosphate (R02061, EC 2.5.1.29). Catalysed by geranylgeranyl diphosphate synthase, type III: ggps1.

Ergocalciferol biosynthesis, FPP => ergosterol/ergocalciferol (module M00102, partly present):
Step 1: trans,trans-Farnesyl diphosphate <=> Presqualene diphosphate. 2 trans,trans-Farnesyl diphosphate <=> Diphosphate + Presqualene diphosphate (R00702, EC 2.5.1.21). Catalysed by farnesyl-diphosphate farnesyltransferase: fdft1 (113662394).
Step 2: Presqualene diphosphate <=> Squalene. Presqualene diphosphate + NADPH + H+ <=> Diphosphate + Squalene + NADP+ (R02872, EC 2.5.1.21). Catalysed by farnesyl-diphosphate farnesyltransferase: fdft1.
Step 3: Squalene <=> (S)-2,3-Epoxysqualene. Squalene + Oxygen + [Reduced NADPH---hemoprotein reductase] <=> (S)-2,3-Epoxysqualene + [Oxidized NADPH---hemoprotein reductase] + H2O (R02874, EC 1.14.14.17). Catalysed by squalene monooxygenase: sqlea (113658932).
Step 4: (S)-2,3-Epoxysqualene <=> Lanosterol (R03199, EC 5.4.99.7). Catalysed by lanosterol synthase: lss (113654128).
Step 5: Lanosterol <=> 4,4-Dimethyl-5alpha-cholesta-8,14,24-trien-3beta-ol. Lanosterol + 3 [Reduced NADPH---hemoprotein reductase] + 3 Oxygen <=> 4,4-Dimethyl-5alpha-cholesta-8,14,24-trien-3beta-ol + Formate + 3 [Oxidized NADPH---hemoprotein reductase] + 4 H2O (R05640, EC 1.14.14.154). Catalysed by sterol 14alpha-demethylase: cyp51a1 (113634009).
Step 6: 4,4-Dimethyl-5alpha-cholesta-8,14,24-trien-3beta-ol <=> 14-Demethyllanosterol. 14-Demethyllanosterol + NADP+ <=> 4,4-Dimethyl-5alpha-cholesta-8,14,24-trien-3beta-ol + NADPH + H+ (R05639, EC 1.3.1.70). Catalysed by Delta14-sterol reductase: tm7sf2 (113650239); Delta14-sterol reductase (lamin-B receptor): lbr (113647144).
Step 7: 14-Demethyllanosterol <=> 4alpha-Methylzymosterol-4-carboxylate. 14-Demethyllanosterol + 6 Ferrocytochrome b5 + 3 Oxygen + 6 H+ <=> 4alpha-Methylzymosterol-4-carboxylate + 6 Ferricytochrome b5 + 4 H2O (R07509, EC 1.14.18.9). Catalysed by methylsterol monooxygenase: msmo1 (113660724).
Step 8: 4alpha-Methylzymosterol-4-carboxylate <=> 3-Keto-4-methylzymosterol. 4alpha-Methylzymosterol-4-carboxylate + NADP+ <=> 3-Keto-4-methylzymosterol + NADPH + H+ + CO2 (R07494, EC 1.1.1.170). Catalysed by sterol-4alpha-carboxylate 3-dehydrogenase (decarboxylating): nsdhl (113647795).
Step 9: 3-Keto-4-methylzymosterol <=> 4alpha-Methylzymosterol. 3-Keto-4-methylzymosterol + NADPH + H+ <=> 4alpha-Methylzymosterol + NADP+ (R07495, EC 1.1.1.270). Catalysed by 17beta-estradiol 17-dehydrogenase / 3beta-hydroxysteroid 3-dehydrogenase: hsd17b7 (113647617).
Step 10: 4alpha-Methylzymosterol <=> 4alpha-Carboxy-5alpha-cholesta-8,24-dien-3beta-ol. 4alpha-Methylzymosterol + 6 Ferrocytochrome b5 + 3 Oxygen + 6 H+ <=> 4alpha-Carboxy-5alpha-cholesta-8,24-dien-3beta-ol + 6 Ferricytochrome b5 + 4 H2O (R12403, EC 1.14.18.9). Catalysed by methylsterol monooxygenase: msmo1.
Step 11: 4alpha-Carboxy-5alpha-cholesta-8,24-dien-3beta-ol <=> Zymosterone. 4alpha-Carboxy-5alpha-cholesta-8,24-dien-3beta-ol + NADP+ <=> Zymosterone + NADPH + H+ + CO2 (R12404, EC 1.1.1.170). Catalysed by sterol-4alpha-carboxylate 3-dehydrogenase (decarboxylating): nsdhl.
Step 12: Zymosterone <=> Zymosterol. Zymosterone + NADPH + H+ <=> Zymosterol + NADP+ (R12405, EC 1.1.1.270). Catalysed by 17beta-estradiol 17-dehydrogenase / 3beta-hydroxysteroid 3-dehydrogenase: hsd17b7.
Step 13: Zymosterol <=> Fecosterol. Reaction R04427. No gene is listed for this step.
Step 14: Fecosterol => Episterol. Reaction R07497. No gene is listed for this step.
Step 15: Episterol <=> 5-Dehydroepisterol. Episterol + 2 Ferrocytochrome b5 + Oxygen + 2 H+ <=> 5-Dehydroepisterol + 2 Ferricytochrome b5 + 2 H2O (R07491, EC 1.14.19.20). Catalysed by Delta7-sterol 5-desaturase: sc5d (113634971).
Step 16: 5-Dehydroepisterol <=> Ergosta-5,7,22,24(28)-tetraen-3beta-ol. Reaction R07506. No gene is listed for this step.
Step 17: Ergosta-5,7,22,24(28)-tetraen-3beta-ol <=> Ergosterol. Reaction R05641. No gene is listed for this step.
Step 18: Ergosterol => Vitamin D2. Ergosterol + hn <=> Vitamin D2 (R03677). Non-enzymatic.

Photorespiration (module M00532, partly present):
Step 1: D-Ribulose 1,5-bisphosphate <=> 2-Phosphoglycolate + 3-Phospho-D-glycerate. Reaction R03140. No gene is listed for this step.
Step 2: 2-Phosphoglycolate <=> Glycolate. 2-Phosphoglycolate + H2O <=> Glycolate + Orthophosphate (R01334, EC 3.1.3.18). Catalysed by phosphoglycolate phosphatase: pgp (113637096).
Step 3: Glycolate + Oxygen <=> Glyoxylate + Hydrogen peroxide (R00475, EC 1.1.3.15). Catalysed by (S)-2-hydroxy-acid oxidase: hao2 (113654457), hao1 (113659573).
Step 4: Hydrogen peroxide <=> Oxygen. 2 Hydrogen peroxide <=> Oxygen + 2 H2O (R00009, EC 1.11.1.6). Catalysed by catalase: cat (113653915).
Step 5: From the product of step 3: Glyoxylate + L-Glutamate <=> 2-Oxoglutarate + Glycine. Glycine + 2-Oxoglutarate <=> Glyoxylate + L-Glutamate (R00372, EC 2.6.1.44). Catalysed by alanine-glyoxylate transaminase / (R)-3-amino-2-methylpropionate-pyruvate transaminase: agxt2 (113653544); alanine-glyoxylate transaminase / serine-glyoxylate transaminase / serine-pyruvate transaminase: agxta (113643074), agxtb (113645194).
  Alternative to step 5: Glyoxylate => Glycine. L-Alanine + Glyoxylate <=> Pyruvate + Glycine (R00369, EC 2.6.1.44). Catalysed by alanine-glyoxylate transaminase / (R)-3-amino-2-methylpropionate-pyruvate transaminase: agxt2; alanine-glyoxylate transaminase / serine-glyoxylate transaminase / serine-pyruvate transaminase: agxta, agxtb.
Step 6: Glycine <=> L-Serine. 5,10-Methylenetetrahydrofolate + Glycine + H2O <=> Tetrahydrofolate + L-Serine (R00945, EC 2.1.2.1). Catalysed by glycine hydroxymethyltransferase: shmt2 (113643009), 113643972, 113643973.
Step 7: L-Serine + Glyoxylate <=> Hydroxypyruvate + Glycine (R00588, EC 2.6.1.45). Catalysed by alanine-glyoxylate transaminase / serine-glyoxylate transaminase / serine-pyruvate transaminase: agxta, agxtb.
Step 8: Hydroxypyruvate <=> D-Glycerate. D-Glycerate + NAD+ <=> Hydroxypyruvate + NADH + H+ (R01388, EC 1.1.1.81). Catalysed by glyoxylate/hydroxypyruvate reductase: grhpra (113652948), grhprb (113660685). Alternatively: D-Glycerate + NADP+ <=> Hydroxypyruvate + NADPH + H+ (R01392, EC 1.1.1.79, 1.1.1.81). Catalysed by glyoxylate/hydroxypyruvate reductase: grhpra, grhprb.
Step 9: D-Glycerate <=> 3-Phospho-D-glycerate. Reaction R01514. No gene is listed for this step.
Step 10: From the product of step 7: Glycine <=> Ammonia. Glycine + Tetrahydrofolate + NAD+ <=> 5,10-Methylenetetrahydrofolate + Ammonia + CO2 + NADH + H+ (R01221, EC 1.4.1.27). Catalysed by glycine cleavage system P protein (glycine dehydrogenase): gldc (113637599); dihydrolipoyl dehydrogenase: dldh (113660030); glycine cleavage system T protein (aminomethyltransferase): amt (113634329); glycine cleavage system H protein: gcshb (113636474), gcsha (113650750).

Ornithine-ammonia cycle (module M00978, partly present):
Step 1: Ammonia <=> L-Glutamine. ATP + L-Glutamate + Ammonia <=> ADP + Orthophosphate + L-Glutamine (R00253, EC 6.3.1.2). Catalysed by glutamine synthetase: 113640079, 113642972, 113642974, glula (113651737), 113661738, 113661763, 125139803.
Step 2: L-Glutamine <=> Carbamoyl phosphate. 2 ATP + L-Glutamine + HCO3- + H2O <=> 2 ADP + Orthophosphate + L-Glutamate + Carbamoyl phosphate (R00575, EC 6.3.5.5). Catalysed by carbamoyl-phosphate synthase / aspartate carbamoyltransferase / dihydroorotase: cad (113643371).
Step 3: Carbamoyl phosphate <=> L-Citrulline. Carbamoyl phosphate + L-Ornithine <=> Orthophosphate + L-Citrulline (R01398, EC 2.1.3.3). Catalysed by ornithine carbamoyltransferase: otc (113641053).
Step 4: L-Citrulline <=> N-(L-Arginino)succinate. ATP + L-Citrulline + L-Aspartate <=> AMP + Diphosphate + N-(L-Arginino)succinate (R01954, EC 6.3.4.5). Catalysed by argininosuccinate synthase: ass1 (113636572).
Step 5: N-(L-Arginino)succinate <=> L-Arginine. N-(L-Arginino)succinate <=> Fumarate + L-Arginine (R01086, EC 4.3.2.1). Catalysed by argininosuccinate lyase: asl (113649270).
Step 6: L-Arginine <=> CO2 + Ammonia. Reaction R13308. No gene is listed for this step.

Glyoxylate cycle (module M00012, partly present):
Step 1: Acetyl-CoA + Oxaloacetate <=> Citrate. Citrate + CoA <=> Acetyl-CoA + H2O + Oxaloacetate (R00351, EC 2.3.3.1). Catalysed by citrate synthase: cs (113641846).
Step 2: Citrate <=> cis-Aconitate. Citrate <=> cis-Aconitate + H2O (R01325, EC 4.2.1.3). Catalysed by aconitate hydratase: aco2 (113637176), aco1 (113657419).
Step 3: cis-Aconitate <=> Isocitrate. Isocitrate <=> cis-Aconitate + H2O (R01900, EC 4.2.1.3). Catalysed by aconitate hydratase: aco2, aco1.
Step 4: Isocitrate <=> Glyoxylate. Reaction R00479. No gene is listed for this step.
Step 5: Acetyl-CoA + Glyoxylate => (S)-Malate. Reaction R00472 or R00473 then R10612. No gene is listed for this step.
Step 6: (S)-Malate <=> Oxaloacetate. (S)-Malate + NAD+ <=> Oxaloacetate + NADH + H+ (R00342, EC 1.1.1.37). Catalysed by malate dehydrogenase: mdh1ab (113640496), mdh1aa (113663570); malate dehydrogenase: mdh2 (113650282).

Further reactions:
  Obtusifoliol <=> 4alpha-Methyl-5alpha-ergosta-8,14,24(28)-trien-3beta-ol. Obtusifoliol + 3 [Reduced NADPH---hemoprotein reductase] + 3 Oxygen <=> 4alpha-Methyl-5alpha-ergosta-8,14,24(28)-trien-3beta-ol + Formate + 3 [Oxidized NADPH---hemoprotein reductase] + 4 H2O (R05731, EC 1.14.14.154). Catalysed by sterol 14alpha-demethylase: cyp51a1.
  4alpha-Methyl-5alpha-ergosta-8,14,24(28)-trien-3beta-ol <=> 4alpha-Methylfecosterol. 4alpha-Methyl-5alpha-ergosta-8,14,24(28)-trien-3beta-ol + NADPH + H+ <=> 4alpha-Methylfecosterol + NADP+ (R07483, EC 1.3.1.70). Catalysed by Delta14-sterol reductase: tm7sf2.
  4alpha-Methylfecosterol <=> 24-Methylenelophenol (R07484, EC 5.3.3.5). Catalysed by cholestenol Delta-isomerase: 113658103.
  Delta7-Avenasterol <=> 5-Dehydroavenasterol. Delta7-Avenasterol + 2 Ferrocytochrome b5 + Oxygen + 2 H+ <=> 5-Dehydroavenasterol + 2 Ferricytochrome b5 + 2 H2O (R07486, EC 1.14.19.20). Catalysed by Delta7-sterol 5-desaturase: sc5d.
  5-Dehydroavenasterol <=> Isofucosterol (R07487, EC 1.3.1.21). Catalysed by 7-dehydrocholesterol reductase: dhcr7 (113646762).
  Isofucosterol <=> beta-Sitosterol. Isofucosterol + NADPH + H+ <=> beta-Sitosterol + NADP+ (R07488, EC 1.3.1.-). Catalysed by Delta24-sterol reductase: dhcr24 (113664011).
  5-Dehydroepisterol <=> 24-Methylenecholesterol (R07492, EC 1.3.1.21). Catalysed by 7-dehydrocholesterol reductase: dhcr7.
  24-Methylenecholesterol <=> Campesterol. 24-Methylenecholesterol + NADPH + H+ <=> Campesterol + NADP+ (R07493, EC 1.3.1.-). Catalysed by Delta24-sterol reductase: dhcr24.
  OPC8-CoA <=> trans-2-Enoyl-OPC8-CoA. OPC8-CoA + FAD <=> trans-2-Enoyl-OPC8-CoA + FADH2 (R07888, EC 1.3.3.6). Catalysed by acyl-CoA oxidase: acox1 (113634520), acox3 (113635203).
  3-Oxo-OPC8-CoA <=> OPC6-CoA. OPC6-CoA + Acetyl-CoA <=> CoA + 3-Oxo-OPC8-CoA (R07891, EC 2.3.1.16). Catalysed by acetyl-CoA acyltransferase 1: acaa1.
  OPC6-CoA <=> trans-2-Enoyl-OPC6-CoA. OPC6-CoA + FAD <=> trans-2-Enoyl-OPC6-CoA + FADH2 (R07892, EC 1.3.3.6). Catalysed by acyl-CoA oxidase: acox1, acox3.
  3-Oxo-OPC6-CoA <=> OPC4-CoA. OPC4-CoA + Acetyl-CoA <=> CoA + 3-Oxo-OPC6-CoA (R07895, EC 2.3.1.16). Catalysed by acetyl-CoA acyltransferase 1: acaa1.
  OPC4-CoA <=> trans-2-Enoyl-OPC4-CoA. OPC4-CoA + FAD <=> trans-2-Enoyl-OPC4-CoA + FADH2 (R07896, EC 1.3.3.6). Catalysed by acyl-CoA oxidase: acox1, acox3.
  3-Oxo-OPC4-CoA <=> (+)-7-Isojasmonic acid CoA. (+)-7-Isojasmonic acid CoA + Acetyl-CoA <=> CoA + 3-Oxo-OPC4-CoA (R07899, EC 2.3.1.16). Catalysed by acetyl-CoA acyltransferase 1: acaa1.
  3-Methyl-2-oxobutanoic acid <=> L-Valine. L-Valine + 2-Oxoglutarate <=> 3-Methyl-2-oxobutanoic acid + L-Glutamate (R01214, EC 2.6.1.42). Catalysed by branched-chain amino acid aminotransferase: bcat1 (113651584), bcat2 (113663920).
  (S)-3-Methyl-2-oxopentanoic acid <=> L-Isoleucine. L-Isoleucine + 2-Oxoglutarate <=> (S)-3-Methyl-2-oxopentanoic acid + L-Glutamate (R02199, EC 2.6.1.42). Catalysed by branched-chain amino acid aminotransferase: bcat1, bcat2.
  L-Glutamate <=> L-Glutamyl-tRNA(Glu). tRNA(Glu) + L-Glutamate + ATP <=> L-Glutamyl-tRNA(Glu) + Diphosphate + AMP (R05578, EC 6.1.1.17). Catalysed by glutamyl-tRNA synthetase: ears2 (113636963); bifunctional glutamyl/prolyl-tRNA synthetase: eprs1 (113659485).
  Riboflavin <=> FMN. ATP + Riboflavin <=> ADP + FMN (R00549, EC 2.7.1.26). Catalysed by riboflavin kinase: rfk (113656277).
  FMN <=> FAD. ATP + FMN <=> Diphosphate + FAD (R00161, EC 2.7.7.2). Catalysed by FAD synthetase: flad1 (113646735).
  4-Hydroxybenzoate + all-trans-Polyprenyl diphosphate <=> 4-Hydroxy-3-polyprenylbenzoate. all-trans-Polyprenyl diphosphate + 4-Hydroxybenzoate <=> 4-Hydroxy-3-polyprenylbenzoate + Diphosphate (R05000, EC 2.5.1.39). Catalysed by 4-hydroxybenzoate polyprenyltransferase: coq2 (113637605).
  2-Methoxy-6-all-trans-polyprenyl-1,4-benzoquinol <=> 5-Methoxy-2-methyl-3-(all-trans-polyprenyl)benzene-1,4-diol. S-Adenosyl-L-methionine + 2-Methoxy-6-all-trans-polyprenyl-1,4-benzoquinol <=> S-Adenosyl-L-homocysteine + 5-Methoxy-2-methyl-3-(all-trans-polyprenyl)benzene-1,4-diol (R09737, EC 2.1.1.201). Catalysed by 2-methoxy-6-polyprenyl-1,4-benzoquinol methylase: coq5 (113653244).
  5-Methoxy-2-methyl-3-(all-trans-polyprenyl)benzene-1,4-diol <=> 3-Demethylubiquinol. 5-Methoxy-2-methyl-3-(all-trans-polyprenyl)benzene-1,4-diol + Reduced acceptor + Oxygen <=> 3-Demethylubiquinol + Acceptor + H2O (R12067, EC 1.14.99.60). Catalysed by 3-demethoxyubiquinol 3-hydroxylase: coq7 (113651161).
  D-Fructose 6-phosphate <=> D-Mannose 6-phosphate. D-Mannose 6-phosphate <=> D-Fructose 6-phosphate (R00772, EC 5.3.1.8). Catalysed by mannose-6-phosphate isomerase: mpi (113653960).
  D-Mannose 6-phosphate <=> D-Mannose 1-phosphate (R01818, EC 5.4.2.8). Catalysed by phosphomannomutase: 113658763, 125139343.
  D-Mannose 1-phosphate <=> GDP-mannose. GTP + D-Mannose 1-phosphate <=> Diphosphate + GDP-mannose (R00885, EC 2.7.7.13). Catalysed by mannose-1-phosphate guanylyltransferase: gmppab (113634406), gmppaa (113644104), gmppb (113656491).
  L-Galactose <=> L-Galactono-1,4-lactone. L-Galactose + NAD+ <=> L-Galactono-1,4-lactone + NADH + H+ (R07675, EC 1.1.1.122). Catalysed by D-threo-aldose 1-dehydrogenase: hsd17b14 (113663931).
  L-Methionine <=> S-Adenosyl-L-methionine. Orthophosphate + Diphosphate + S-Adenosyl-L-methionine <=> ATP + L-Methionine + H2O (R00177, EC 2.5.1.6). Catalysed by S-adenosylmethionine synthetase: mat2al (113639308), mat1a (113639960), mat2ab (113642329), mat2b (113646961), mat2aa (113661312).
  L-Tryptophan <=> Tryptamine. L-Tryptophan <=> Tryptamine + CO2 (R00685, EC 4.1.1.105, 4.1.1.28). Catalysed by aromatic-L-amino-acid/L-tryptophan decarboxylase: ddc (113663726).
  Amylose <=> Starch (R02110, EC 2.4.1.18). Catalysed by 1,4-alpha-glucan branching enzyme: gbe1b (113642905).
  L-Aspartate <=> beta-Alanine. L-Aspartate <=> beta-Alanine + CO2 (R00489, EC 4.1.1.11, 4.1.1.15). Catalysed by glutamate decarboxylase: gad3 (113640276), gad1b (113640734), gad2 (113651049), gad1a (113654191); sulfinoalanine decarboxylase / aspartate 1-decarboxylase: csad (113641654).
  dTDP-glucose <=> dTDP-4-oxo-6-deoxy-D-glucose. dTDP-glucose <=> dTDP-4-oxo-6-deoxy-D-glucose + H2O (R06513, EC 4.2.1.46). Catalysed by dTDP-glucose 4,6-dehydratase: 113634568.
  Phenylpyruvate <=> L-Phenylalanine. L-Phenylalanine + 2-Oxoglutarate <=> Phenylpyruvate + L-Glutamate (R00694, EC 2.6.1.1, 2.6.1.5). Catalysed by tyrosine aminotransferase: tat (113652664); aspartate aminotransferase, cytoplasmic: got1 (113639926), got1l1 (113655899); aspartate aminotransferase, mitochondrial: got2a (113652665).
  24-Methylenecholesterol <=> 24-epi-Campesterol. 24-Methylenecholesterol + NADPH + H+ <=> 24-epi-Campesterol + NADP+ (R11096, EC 1.3.1.-). Catalysed by Delta24-sterol reductase: dhcr24.
  trans,trans-Farnesyl diphosphate <=> ditrans,polycis-Polyprenyl diphosphate. trans,trans-Farnesyl diphosphate + n Isopentenyl diphosphate <=> ditrans,polycis-Polyprenyl diphosphate + n Diphosphate (R05556, EC 2.5.1.87). Catalysed by ditrans,polycis-polyprenyl diphosphate synthase: dhdds (113647218); dehydrodolichyl diphosphate syntase complex subunit NUS1: nus1 (113648327).
  trans,trans-Farnesyl diphosphate <=> all-trans-Decaprenyl diphosphate. trans,trans-Farnesyl diphosphate + 7 Isopentenyl diphosphate <=> all-trans-Decaprenyl diphosphate + 7 Diphosphate (R09249, EC 2.5.1.91). Catalysed by decaprenyl-diphosphate synthase subunit 1: pdss1 (113651018); decaprenyl-diphosphate synthase subunit 2: pdss2 (113655911).
  trans,trans-Farnesyl diphosphate <=> S-Farnesyl protein. trans,trans-Farnesyl diphosphate + Protein-cysteine <=> S-Farnesyl protein + Diphosphate (R09844, EC 2.5.1.58). Catalysed by protein farnesyltransferase subunit beta: fntb (113658046); protein farnesyltransferase/geranylgeranyltransferase type-1 subunit alpha: fnta (113636114).
  S-Farnesyl protein <=> Protein C-terminal S-farnesyl-L-cysteine. S-Farnesyl protein + H2O <=> Protein C-terminal S-farnesyl-L-cysteine + Peptide (R09845, EC 3.4.24.84). Catalysed by STE24 endopeptidase: zmpste24 (113651429); intramembrane prenyl-peptidase: rce1a (113657520).
  Protein C-terminal S-farnesyl-L-cysteine <=> Protein C-terminal S-farnesyl-L-cysteine methyl ester. S-Adenosyl-L-methionine + Protein C-terminal S-farnesyl-L-cysteine <=> S-Adenosyl-L-homocysteine + Protein C-terminal S-farnesyl-L-cysteine methyl ester (R04496, EC 2.1.1.100). Catalysed by protein-S-isoprenylcysteine O-methyltransferase: icmt (113658308).
  Farnesylcysteine <=> 2-trans,6-trans-Farnesal. Farnesylcysteine + Oxygen + H2O <=> 2-trans,6-trans-Farnesal + L-Cysteine + Hydrogen peroxide (R09562, EC 1.8.3.5, 1.8.3.6). Catalysed by prenylcysteine oxidase / farnesylcysteine lyase: pcyox1 (113661294).
  Lanosterol <=> 4,4-Dimethyl-5alpha-cholesta-8,14,24-trien-3beta-ol. Lanosterol + 6 Reduced ferredoxin + 6 H+ + 3 Oxygen <=> 4,4-Dimethyl-5alpha-cholesta-8,14,24-trien-3beta-ol + Formate + 6 Oxidized ferredoxin + 4 H2O (R12323, EC 1.14.15.36). Catalysed by sterol 14alpha-demethylase: cyp51a1.
  Zymosterol <=> 5alpha-Cholest-8-en-3beta-ol. Zymosterol + NADPH + H+ <=> 5alpha-Cholest-8-en-3beta-ol + NADP+ (R07498, EC 1.3.1.72). Catalysed by Delta24-sterol reductase: dhcr24.
  Acyl-carrier protein + Malonyl-CoA <=> Malonyl-[acyl-carrier protein]. Malonyl-CoA + Acyl-carrier protein <=> CoA + Malonyl-[acyl-carrier protein] (R01626, EC 2.3.1.39). Catalysed by [acyl-carrier-protein] S-malonyltransferase: mcat (113645585).
  Acetyl-CoA + Oxaloacetate <=> Citrate. ATP + Citrate + CoA <=> ADP + Orthophosphate + Acetyl-CoA + Oxaloacetate (R00352, EC 2.3.3.8). Catalysed by ATP citrate (pro-S)-lyase: aclya (113652150), 113662180.
  Acetyl-CoA <=> Malonyl-CoA. ATP + Acetyl-CoA + HCO3- <=> ADP + Orthophosphate + Malonyl-CoA (R00742, EC 6.4.1.2). Catalysed by acetyl-CoA carboxylase / biotin carboxylase 2: 113656619; acetyl-CoA carboxylase / biotin carboxylase 1: acaca (113663437).
  Acetaldehyde <=> Acetate. Acetaldehyde + NAD+ + H2O <=> Acetate + NADH + H+ (R00710, EC 1.2.1.3). Catalysed by aldehyde dehydrogenase (NAD+): 113642332, aldh16a1 (113654118), 113661223, aldh3a2a (113661224), aldh3a2b (113662455); aldehyde dehydrogenase family 9 member A1: aldh9a1b (113649154), aldh9a1a.1 (113655774); aldehyde dehydrogenase family 7 member A1: aldh7a1 (113660306).
  Acetate <=> Acetyl-CoA. ATP + Acetate + CoA <=> AMP + Diphosphate + Acetyl-CoA (R00235, EC 6.2.1.1). Catalysed by acetyl-CoA synthetase: acss2 (113641978), acss2l (113645343), acss1 (113662024).
  Propanoyl-CoA + Acetyl-CoA <=> 2-Methylacetoacetyl-CoA. Propanoyl-CoA + Acetyl-CoA <=> CoA + 2-Methylacetoacetyl-CoA (R00927, EC 2.3.1.16). Catalysed by acetyl-CoA acyltransferase 2: acaa2; acetyl-CoA acyltransferase: hadhb; acetyl-CoA acyltransferase 1: acaa1.
  cis-beta-D-Glucosyl-2-hydroxycinnamate <=> cis-2-Hydroxycinnamate. cis-beta-D-Glucosyl-2-hydroxycinnamate + H2O <=> cis-2-Hydroxycinnamate + D-Glucose (R04998, EC 3.2.1.21). Catalysed by beta-glucosidase: gba3 (113657441).
  Acetaldehyde <=> Acetate. Acetaldehyde + NADP+ + H2O <=> Acetate + NADPH + H+ (R00711, EC 1.2.1.5). Catalysed by aldehyde dehydrogenase (NAD(P)+): aldh3b1 (113659208).
  Very-long-chain acyl-CoA + Malonyl-CoA <=> Very-long-chain 3-oxoacyl-CoA. Very-long-chain acyl-CoA + Malonyl-CoA <=> Very-long-chain 3-oxoacyl-CoA + CO2 + CoA (R10825, EC 2.3.1.199). Catalysed by elongation of very long chain fatty acids protein 6: elovl6 (113648182), zgc:92749 (113652078); elongation of very long chain fatty acids protein 2: elovl2 (113659760); elongation of very long chain fatty acids protein 5: elovl5 (113655261); elongation of very long chain fatty acids protein 1: elovl1a (113651676), elovl1b (113657822); elongation of very long chain fatty acids protein 4: elovl8b (113635322), elovl4a (113644764), 113652986, elovl4b (125140010); elongation of very long chain fatty acids protein 7: elovl7a (113634291), elovl7b (113638455).
  Malonyl-CoA <=> Dodecanoyl-[acyl-carrier protein]. Malonyl-CoA + Acetyl-CoA <=> Dodecanoyl-[acyl-carrier protein] (R11671). Catalysed by [acyl-carrier-protein] S-malonyltransferase: mcat.
  4-Hydroxybenzoate + all-trans-Nonaprenyl diphosphate <=> 3-Nonaprenyl-4-hydroxybenzoate. all-trans-Nonaprenyl diphosphate + 4-Hydroxybenzoate <=> Diphosphate + 3-Nonaprenyl-4-hydroxybenzoate (R07273, EC 2.5.1.39). Catalysed by 4-hydroxybenzoate polyprenyltransferase: coq2.
  L-Aspartate <=> Oxaloacetate. L-Aspartate + 2-Oxoglutarate <=> Oxaloacetate + L-Glutamate (R00355, EC 2.6.1.1). Catalysed by aspartate aminotransferase, cytoplasmic: got1, got1l1; aspartate aminotransferase, mitochondrial: got2a.
  Pyruvate <=> Phosphoenolpyruvate. ATP + Pyruvate <=> ADP + Phosphoenolpyruvate (R00200, EC 2.7.1.40). Catalysed by pyruvate kinase: pklr (113647808), pkma (113650766), pkmb (113660077).
